One subsystem of SRR9274842.asm1 (Gibbons-Lab/2021_microbiome_course_data), a genome-scale metabolic model of an organism or community that the file does not name: 7 reactions and 7 genes.
The model file names no subsystems; reactions are grouped by the subsystem or pathway that their identifiers have in BiGG, VMH, KEGG or MetaCyc, so a group may be only a fragment of its pathway.

reaction | equation | compartment | EC | gene rule | PMID
Acyl CoA dehydrogenase  decanoyl CoA | Decanoyl CoA + NAD+ ⇌ Trans-Dec-2-enoyl-CoA + H+ + NADH | cytosol | 1.3.99.3 | k141_391_62 | -
Acyl CoA dehydrogenase  dodecanoyl CoA | Dodecanoyl CoA n C120CoA + NAD+ ⇌ H+ + NADH + Trans Dodec 2 enoyl CoA | cytosol | - | k141_391_62 | -
3 hydroxyacyl CoA dehydratase  3 hydroxydodecanoyl CoA | (S)-3-Hydroxydodecanoyl-CoA ⇌ H2O + Trans Dodec 2 enoyl CoA | cytosol | 4.2.1.17, 4.2.1.74 | k141_300_102 | -
Acyl-CoA dehydrogenase (hexadecanoyl-CoA) | NAD+ + Palmitoyl-CoA (n-C16:0CoA) ⇌ H+ + Trans-Hexadec-2-enoyl-CoA + NADH | cytosol | - | k141_391_62 | -
3 hydroxyacyl CoA dehydratase  3 hydroxybutanoyl CoA | S 3 Hydroxybutyryl CoA ⇌ Crotonoyl-CoA + H2O | cytosol | 4.2.1.150, 4.2.1.17, 4.2.1.55 | k141_300_102 | -
3 hydroxyacyl CoA dehydrogenase | 3-Hydroxy-2-methylpropanoate + NAD+ → H+ + S Methylmalonate semialdehyde + NADH | cytosol | - | - | -
B-ketoacyl synthetase (n-C14:0) | Acetyl-CoA + 17 H+ + 6 Malonyl CoA + 12 NADPH → 6 CO2 + 7 CoA + 5 H2O + 12 NADP+ + Tetradecanoate (n-C14:0) | cytosol | 2.3.1.41 | (k141_105_165 and k141_38_5 and k141_38_58 and k141_446_153) or (k141_105_165 and k141_38_5 and k141_38_58 and k141_423_90 and k141_446_153) | -

Subsystem: Lipids